16bestgem Ectocarpus sp7: PWY66-429
Organism: Ectocarpus
4 reactions and 35 genes.

1. Acetyl-CoA:carbon-dioxide ligase (ADP-forming) (ACETYL-COA-CARBOXYLTRANSFER-RXN)
   ATP + acetyl-CoA + hydrogencarbonate => ADP + phosphate + malonyl-CoA + H+  (cytosol)
   Genes: (Ec_19_003040_1) or (Ec_16_000480_1) or (Ec_05_005280_1) or (Ec_20_002520_1) or (Ec_19_003040_1 and Ec_19_003230_1)

2. malonyl-ACP:[acyl-carrier-protein] transferase (MALONYL-COA-ACP-TRANSACYL-RXN)
   malonyl-CoA + a soluble [acyl-carrier protein] => coenzyme A + a malonyl-[acp]  (cytosol)
   Genes: Ec_05_003450_1

3. Acyl-[acyl-carrier-protein]:malonyl-[acyl-carrier-protein] (3-OXOACYL-ACP-SYNTH-BASE-RXN)
   an acetyl-[acp] + a malonyl-[acp] + H+ => a soluble [acyl-carrier protein] + an acetoacetyl-[acp] + CO2  (cytosol)
   Genes: (Ec_27_003480_2 and Ec_27_003480_1 and Ec_27_003480_4 and Ec_27_003480_3) or (Ec_12_000640_1) or (Ec_27_002090_1) or (Ec_20_000090_1 and Ec_13_004510_1 and Ec_12_008060_1 and Ec_25_000270_3 and Ec_13_004510_3 and Ec_00_010310_2 and Ec_13_004510_2 and Ec_13_004510_4 and Ec_00_010310_1 and Ec_25_000270_1) or (Ec_27_003480_2 and Ec_27_003480_1 and Ec_12_000640_1 and Ec_27_002090_1 and Ec_27_003480_4 and Ec_27_003480_3) or (Ec_12_007540_1) or (Ec_02_004580_1) or (Ec_12_000650_1) or (Ec_19_002030_1) or (Ec_27_003480_2 and Ec_27_003480_1 and Ec_12_000640_1 and Ec_27_003480_4 and Ec_27_003480_3) or (Ec_12_000600_1)

4. acetyl-CoA:[acyl-carrier-protein] S-acetyltransferase (ACP-S-ACETYLTRANSFER-RXN)
   acetyl-CoA + a soluble [acyl-carrier protein] <=> coenzyme A + an acetyl-[acp]  (cytosol)
   Genes: (Ec_18_000080_2 and Ec_18_000080_1) or (Ec_25_000140_2 and Ec_25_000140_1) or (Ec_28_003220_2 and Ec_28_003220_1) or (Ec_00_003350_1) or (Ec_11_000970_1)

Genes: Ec_27_003480_2, Ec_27_003480_1, Ec_27_003480_4, Ec_27_003480_3, Ec_12_000640_1, Ec_27_002090_1, Ec_20_000090_1, Ec_13_004510_1, Ec_12_008060_1, Ec_25_000270_3, Ec_13_004510_3, Ec_00_010310_2, Ec_13_004510_2, Ec_13_004510_4, Ec_00_010310_1, Ec_25_000270_1, Ec_12_007540_1, Ec_02_004580_1, Ec_12_000650_1, Ec_19_002030_1, Ec_12_000600_1, Ec_19_003040_1, Ec_16_000480_1, Ec_05_005280_1, Ec_20_002520_1, Ec_19_003230_1, Ec_18_000080_2, Ec_18_000080_1, Ec_25_000140_2, Ec_25_000140_1, Ec_28_003220_2, Ec_28_003220_1, Ec_00_003350_1, Ec_11_000970_1, Ec_05_003450_1